Cardiolipin Biosynthesis CL(10:0/12:0/i-12:0/20:0) (SMP0176763, PW178455)

Organism: Homo sapiens
Category: Metabolite Pathway / Metabolic

Summary:
Cardiolipin (CL) is an important component of the inner mitochondrial membrane where it constitutes about 20% of the total lipid composition. It is essential for the optimal function of numerous enzymes that are involved in mitochondrial energy metabolism (Wikipedia). Cardiolipin biosynthesis occurs mainly in the mitochondria, but there also exists an alternative synthesis route for CDP-diacylglycerol that takes place in the endoplasmic reticulum. This second route may supplement this pathway. All membrane-localized enzymes are coloured dark green in the image. First, dihydroxyacetone phosphate (or glycerone phosphate) from glycolysis is used by the cytosolic enzyme glycerol-3-phosphate dehydrogenase [NAD(+)] to synthesize sn-glycerol 3-phosphate. Second, the mitochondrial outer membrane enzyme glycerol-3-phosphate acyltransferase esterifies an acyl-group to the sn-1 position of sn-glycerol 3-phosphate to form 1-acyl-sn-glycerol 3-phosphate (lysophosphatidic acid or LPA). Third, the enzyme 1-acyl-sn-glycerol-3-phosphate acyltransferase converts LPA into phosphatidic acid (PA or 1,2-diacyl-sn-glycerol 3-phosphate) by esterifying an acyl-group to the sn-2 position of the glycerol backbone. PA is then transferred to the inner mitochondrial membrane to continue cardiolipin synthesis. Fourth, magnesium-dependent phosphatidate cytidylyltransferase catalyzes the conversion of PA into CDP-diacylglycerol. Fifth, CDP-diacylglycerol--glycerol-3-phosphate 3-phosphatidyltransferase synthesizes phosphatidylglycerophosphate (PGP). Sixth, phosphatidylglycerophosphatase and protein-tyrosine phosphatase dephosphorylates PGP to form phosphatidylglycerol (PG). Last, cardiolipin synthase catalyzes the synthesis of cardiolipin by transferring a phosphatidyl group from a second CDP-diacylglycerol to PG. It requires a divalent metal cation cofactor.

Proteins:
Glycerol-3-phosphate dehydrogenase [NAD(+)], cytoplasmic (GPD1, P21695); 1-Acyl-sn-glycerol-3-phosphate acyltransferase epsilon (AGPAT5, Q9NUQ2); Phosphatidate cytidylyltransferase 2 (CDS2, O95674); CDP-diacylglycerol--glycerol-3-phosphate 3-phosphatidyltransferase, mitochondrial (PGS1, Q32NB8); Phosphatidylglycerophosphatase and protein-tyrosine phosphatase 1 (PTPMT1, Q8WUK0); Cardiolipin synthase (CRLS1, Q9UJA2); Glycerol-3-phosphate acyltransferase

Genes in the diagram:
GPAM

Metabolites:
CDP-DG(10:0/12:0); Coenzyme A; Cytidine monophosphate; Cytidine triphosphate; Decanoyl-CoA; Dihydroxyacetone phosphate; Glycerol 3-phosphate; Hydrogen Ion; Lauroyl-CoA; LysoPA(10:0/0:0); NAD; NADH; PA(10:0/12:0); PG(16:0/16:0); PGP(10:0/12:0); Phosphate; Pyrophosphate; Water

Reactions among these elements:
1. Dihydroxyacetone phosphate + NADH => Glycerol 3-phosphate + NAD; catalyst: Glycerol-3-phosphate dehydrogenase [NAD(+)], cytoplasmic (GPD1)
2. Decanoyl-CoA + Glycerol 3-phosphate => Coenzyme A + LysoPA(10:0/0:0); catalyst: Glycerol-3-phosphate acyltransferase (GPAM), glycerol-3-phosphate acyltransferase
3. LysoPA(10:0/0:0) + Lauroyl-CoA => Coenzyme A + PA(10:0/12:0); catalyst: 1-Acyl-sn-glycerol-3-phosphate acyltransferase epsilon

References:
PMID 16678169, PMID 21173190, PMID 22409430, PMID 16460752, PMID 24549054, PMID 7772607, PMID 14702039, PMID 17974005